One subsystem of Gut microbiome atlas model msp_0527, a genome-scale metabolic model of [Clostridium] sp. CAG:307 (metagenomic species pangenome msp_0527): 17 reactions.
The model file names no subsystems; reactions are grouped by the subsystem or pathway that their identifiers have in BiGG, VMH, KEGG or MetaCyc, so a group may be only a fragment of its pathway.

1. ATP:D-ribose 5-phosphotransferase, EC 2.7.1.15
   ATP + D-Ribose → ADP + ribose-5-phosphate  (cytosol)

2. ATP:D-ribose-5-phosphate pyrophosphotransferase, EC 2.7.6.1
   ATP + ribose-5-phosphate → AMP + PRPP  (cytosol)

3. D-Ribose-5-phosphate ketol-isomerase, EC 5.3.1.6
   ribose-5-phosphate ⇌ D-Ribulose5-phosphate  (cytosol)

4. D-Ribulose-5-phosphate 3-epimerase, EC 5.1.3.1
   D-Ribulose5-phosphate ⇌ D-Xylulose5-phosphate  (cytosol)

5. D-Xylulose 5-phosphate D-glyceraldehyde-3-phosphate-lyase, EC 4.1.2.9
   Phosphate + H+ + D-Xylulose5-phosphate → H2O + Glyceraldehyde3-phosphate + Acetylphosphate  (cytosol)

6. 2-Deoxy-D-ribose-5-phosphate acetaldehyde-lyase, EC 4.1.2.4
   deoxyribose-5-phosphate ⇌ Acetaldehyde + Glyceraldehyde3-phosphate  (cytosol)

7. Sedoheptulose-7-phosphate:D-glyceraldehyde-3-phosphate, EC 2.2.1.1
   Glyceraldehyde3-phosphate + Sedoheptulose7-phosphate → ribose-5-phosphate + D-Xylulose5-phosphate  (cytosol)

8. D-Ribose 1,5-phosphomutase, EC 5.4.2.2, 5.4.2.7
   Ribose 1-phosphate ⇌ ribose-5-phosphate  (cytosol)

9. Sedoheptulose-7-phosphate:D-glyceraldehyde-3-phosphate, EC 2.2.1.2
   Glyceraldehyde3-phosphate + Sedoheptulose7-phosphate ⇌ D-fructose-6-phosphate + D-Erythrose4-phosphate  (cytosol)

10. 2-dehydro-3-deoxy-D-gluconate-6-phosphate, EC 4.1.2.14
   2-Keto-3-deoxy-6-phosphogluconate ⇌ Pyruvate + Glyceraldehyde3-phosphate  (cytosol)

11. beta-D-Glucose:NAD+ 1-oxoreductase, EC 1.1.1.47
   NAD + beta-D-Glucose ⇌ NADH + H+ + Gluconolactone  (cytosol)

12. beta-D-Glucose:NADP+ 1-oxoreductase, EC 1.1.1.47
   NADP + beta-D-Glucose ⇌ NADPH + H+ + Gluconolactone  (cytosol)

13. ATP:2-dehydro-3-deoxy-D-gluconate 6-phosphotransferase, EC 2.7.1.45
   ATP + 2-keto-3-deoxygluconate → ADP + 2-Keto-3-deoxy-6-phosphogluconate  (cytosol)

14. 6-Phospho-D-glucono-1,5-lactone lactonohydrolase, EC 3.1.1.31
   H2O + 6-phospho-D-glucono-1-5-lactone → H+ + 6-Phospho-D-gluconate  (cytosol)

15. 2-Deoxy-D-ribose 1-phosphate 1,5-phosphomutase, EC 5.4.2.7
   deoxyribose-1-phosphate ⇌ deoxyribose-5-phosphate  (cytosol)

16. Deoxyribokinase, EC 2.7.1.15
   ADP + deoxyribose-5-phosphate ⇌ ATP + Thyminose  (cytosol)

17. glycerate kinase, EC 2.7.1.31
   ATP + Glycerate → ADP + 2-Phospho-D-glycerate  (cytosol)

Subsystem: Pentose phosphate pathway